Results_151006_Aerobic_0.25_iMM904_NADcorrected_1127_FTHFLm_g (tlawrence3/Tasmanian-Devil): Fatty acid activation
Organism: Saccharomyces cerevisiae S288C
4 reactions and 3 genes.
The model file names no subsystems; reactions are grouped by the subsystem or pathway that their identifiers have in BiGG, VMH, KEGG or MetaCyc, so a group may be only a fragment of its pathway.

1. Fatty acid  CoA ligase  hexadecanoate, EC 6.2.1.3
   ATP + Coenzyme_A + Hexadecanoate n C160 <=> AMP + Palmitoyl CoA n C160CoA + Diphosphate  (cytosol)
   Genes: FAA1 or FAA3 or FAA4

2. Fatty acid  CoA ligase  hexadecenoate
   ATP + Coenzyme_A + Hexadecenoate n C161 <=> AMP + Hexadecenoyl CoA n C161CoA + Diphosphate  (cytosol)
   Genes: FAA1 or FAA3 or FAA4

3. Fatty acid  CoA ligase  octadecanoate, EC 6.2.1.3
   ATP + Coenzyme_A + octadecanoate n C180 <=> AMP + Diphosphate + Stearoyl CoA n C180CoA  (cytosol)
   Genes: FAA1 or FAA3 or FAA4

4. Fatty acid  CoA ligase  octadecenoate
   ATP + Coenzyme_A + octadecenoate n C181 <=> AMP + Octadecenoyl CoA n C181CoA + Diphosphate  (cytosol)
   Genes: FAA1 or FAA3 or FAA4

Genes: FAA1, FAA3, FAA4